Cardiolipin Biosynthesis CL(8:0/10:0/12:0/14:0) (SMP0226183)

Organism: Homo sapiens
Category: Metabolite Pathway / Metabolic

Description:
Cardiolipin (CL) is an important component of the inner mitochondrial membrane where it constitutes about 20% of the total lipid composition. It is essential for the optimal function of numerous enzymes that are involved in mitochondrial energy metabolism (Wikipedia). Cardiolipin biosynthesis occurs mainly in the mitochondria, but there also exists an alternative synthesis route for CDP-diacylglycerol that takes place in the endoplasmic reticulum. This second route may supplement this pathway. All membrane-localized enzymes are coloured dark green in the image. First, dihydroxyacetone phosphate (or glycerone phosphate) from glycolysis is used by the cytosolic enzyme glycerol-3-phosphate dehydrogenase [NAD(+)] to synthesize sn-glycerol 3-phosphate. Second, the mitochondrial outer membrane enzyme glycerol-3-phosphate acyltransferase esterifies an acyl-group to the sn-1 position of sn-glycerol 3-phosphate to form 1-acyl-sn-glycerol 3-phosphate (lysophosphatidic acid or LPA). Third, the enzyme 1-acyl-sn-glycerol-3-phosphate acyltransferase converts LPA into phosphatidic acid (PA or 1,2-diacyl-sn-glycerol 3-phosphate) by esterifying an acyl-group to the sn-2 position of the glycerol backbone. PA is then transferred to the inner mitochondrial membrane to continue cardiolipin synthesis. Fourth, magnesium-dependent phosphatidate cytidylyltransferase catalyzes the conversion of PA into CDP-diacylglycerol. Fifth, CDP-diacylglycerol--glycerol-3-phosphate 3-phosphatidyltransferase synthesizes phosphatidylglycerophosphate (PGP). Sixth, phosphatidylglycerophosphatase and protein-tyrosine phosphatase dephosphorylates PGP to form phosphatidylglycerol (PG). Last, cardiolipin synthase catalyzes the synthesis of cardiolipin by transferring a phosphatidyl group from a second CDP-diacylglycerol to PG. It requires a divalent metal cation cofactor.

Reactions among these elements:
1. Dihydroxyacetone phosphate + NADH => Glycerol 3-phosphate + NAD; catalysed by Glycerol-3-phosphate dehydrogenase [NAD(+)], cytoplasmic (GPD1)
2. Octanoyl-CoA + Glycerol 3-phosphate => Coenzyme A + LysoPA(8:0/0:0); catalysed by Glycerol-3-phosphate acyltransferase (GPAM)

Proteins:
Glycerol-3-phosphate dehydrogenase [NAD(+)], cytoplasmic (GPD1, P21695); 1-Acyl-sn-glycerol-3-phosphate acyltransferase epsilon (AGPAT5, Q9NUQ2); Phosphatidate cytidylyltransferase 2 (CDS2, O95674); CDP-diacylglycerol--glycerol-3-phosphate 3-phosphatidyltransferase, mitochondrial (PGS1, Q32NB8); Phosphatidylglycerophosphatase and protein-tyrosine phosphatase 1 (PTPMT1, Q8WUK0); Cardiolipin synthase (CRLS1, Q9UJA2); Glycerol-3-phosphate acyltransferase

Genes in the diagram:
GPAM

Metabolites:
CDP-DG(12:0/14:0); Coenzyme A; Cytidine monophosphate; Cytidine triphosphate; Decanoyl-CoA; Dihydroxyacetone phosphate; Glycerol 3-phosphate; Hydrogen Ion; LysoPA(8:0/0:0); NAD; NADH; Octanoyl-CoA; PA(8:0/10:0); PG(16:0/16:0); Phosphate; Pyrophosphate; Water

References:
PMID 16678169, PMID 21173190, PMID 22409430, PMID 16460752, PMID 24549054, PMID 7772607, PMID 14702039, PMID 17974005